A KEGG organism pathway
Organism: Ruminococcus sp. FMB-CY1 (Prokaryotes > Bacteria > Clostridia > Ruminococcus)
Genes are placed on KEGG's reference pathway by orthology. The organism may not use every step.
Only part of this genome's gene assignments is listed here. (part 3 of 3)

## Further reactions
- Indoleglycerol phosphate <=> Indole. Indoleglycerol phosphate <=> Indole + D-Glyceraldehyde 3-phosphate (R02340, EC 4.2.1.20). Catalysed by tryptophan synthase alpha chain: trpA.
- 2-Oxo-3-hydroxy-4-phosphobutanoate <=> O-Phospho-4-hydroxy-L-threonine. O-Phospho-4-hydroxy-L-threonine + 2-Oxoglutarate <=> 2-Oxo-3-hydroxy-4-phosphobutanoate + L-Glutamate (R05085, EC 2.6.1.52). Catalysed by phosphoserine aminotransferase: serC.
- Adenosine <=> Inosine. Adenosine + H2O <=> Inosine + Ammonia (R01560, EC 3.5.4.4). Catalysed by purine-nucleoside/S-methyl-5'-thioadenosine phosphorylase / adenosine deaminase: pgeF.
- Inosine <=> Hypoxanthine. Inosine + Orthophosphate <=> Hypoxanthine + alpha-D-Ribose 1-phosphate (R01863, EC 2.4.2.1). Catalysed by purine-nucleoside/S-methyl-5'-thioadenosine phosphorylase / adenosine deaminase: pgeF.
- Thiamin monophosphate <=> Thiamine. Thiamin monophosphate + H2O <=> Thiamine + Orthophosphate (R02135, EC 3.1.3.100). Catalysed by ribosome biogenesis GTPase / thiamine phosphate phosphatase: rsgA (LCN94_04250).
- L-Glutamine <=> Carbamoyl phosphate. 2 ATP + L-Glutamine + HCO3- + H2O <=> 2 ADP + Orthophosphate + L-Glutamate + Carbamoyl phosphate (R00575, EC 6.3.5.5). Catalysed by carbamoyl-phosphate synthase large subunit: carB (LCN94_04495).
- Carbamoyl phosphate <=> N-Carbamoyl-L-aspartate. Carbamoyl phosphate + L-Aspartate <=> Orthophosphate + N-Carbamoyl-L-aspartate (R01397, EC 2.1.3.2). Catalysed by aspartate carbamoyltransferase catalytic subunit: pyrB (LCN94_04920).
- Orotate + 5-Phospho-alpha-D-ribose 1-diphosphate <=> Orotidine 5'-phosphate. Orotidine 5'-phosphate + Diphosphate <=> Orotate + 5-Phospho-alpha-D-ribose 1-diphosphate (R01870, EC 2.4.2.10). Catalysed by orotate phosphoribosyltransferase: pyrE (LCN94_02375).
- Orotidine 5'-phosphate <=> UMP. Orotidine 5'-phosphate <=> UMP + CO2 (R00965, EC 4.1.1.23). Catalysed by orotidine-5'-phosphate decarboxylase: pyrF (LCN94_08690).
- Dethiobiotin <=> Biotin. Dethiobiotin + Sulfur donor + 2 S-Adenosyl-L-methionine + 2 e- + 2 H+ <=> Biotin + 2 L-Methionine + 2 5'-Deoxyadenosine (R01078, EC 2.8.1.6). Catalysed by biotin synthase: hydE (LCN94_00740).
- L-Threonine <=> 2-Oxobutanoate. L-Threonine <=> 2-Oxobutanoate + Ammonia (R00996, EC 4.3.1.19). Catalysed by threonine dehydratase: ilvA (LCN94_05355).
- L-Tyrosine <=> 3-(4-Hydroxyphenyl)pyruvate. L-Tyrosine + 2-Oxoglutarate <=> 3-(4-Hydroxyphenyl)pyruvate + L-Glutamate (R00734, EC 2.6.1.9). Catalysed by histidinol-phosphate aminotransferase: hisC.
- O-Phospho-L-homoserine <=> L-Threonine. O-Phospho-L-homoserine + H2O <=> L-Threonine + Orthophosphate (R01466, EC 4.2.3.1). Catalysed by threonine synthase: thrC (LCN94_05435).
- L-Serine <=> Pyruvate. L-Serine <=> Pyruvate + Ammonia (R00220, EC 4.3.1.19). Catalysed by threonine dehydratase: ilvA.
- N6-(1,2-Dicarboxyethyl)-AMP <=> AMP. N6-(1,2-Dicarboxyethyl)-AMP <=> Fumarate + AMP (R01083, EC 4.3.2.2). Catalysed by adenylosuccinate lyase: purB.
- UMP <=> UDP. ATP + UMP <=> ADP + UDP (R00158, EC 2.7.4.22). Catalysed by uridylate kinase: pyrH (LCN94_06210).
- Sulfate <=> Adenylyl sulfate. ATP + Sulfate <=> Diphosphate + Adenylyl sulfate (R00529, EC 2.7.7.4). Catalysed by sulfate adenylyltransferase subunit 2: cysD (LCN94_02915).
- dTDP-4-oxo-6-deoxy-D-glucose <=> dTDP-4-dehydro-beta-L-rhamnose (R06514, EC 5.1.3.13). Catalysed by dTDP-4-dehydrorhamnose 3,5-epimerase: rfbC (LCN94_00585).
- (S)-1-Pyrroline-5-carboxylate <=> L-Proline. L-Proline + NAD+ <=> (S)-1-Pyrroline-5-carboxylate + NADH + H+ (R01248, EC 1.5.1.2). Catalysed by pyrroline-5-carboxylate reductase: proC.
- 4-Amino-5-hydroxymethyl-2-methylpyrimidine <=> 4-Amino-2-methyl-5-(phosphooxymethyl)pyrimidine. ATP + 4-Amino-5-hydroxymethyl-2-methylpyrimidine <=> ADP + 4-Amino-2-methyl-5-(phosphooxymethyl)pyrimidine (R03471, EC 2.7.1.49). Catalysed by hydroxymethylpyrimidine/phosphomethylpyrimidine kinase: thiD.
- Phenylpyruvate <=> L-Phenylalanine. L-Phenylalanine + 2-Oxoglutarate <=> Phenylpyruvate + L-Glutamate (R00694, EC 2.6.1.9). Catalysed by histidinol-phosphate aminotransferase: hisC.
- O-Acetyl-L-serine + Hydrogen sulfide <=> L-Cysteine. O-Acetyl-L-serine + Hydrogen sulfide <=> L-Cysteine + Acetate (R00897, EC 2.5.1.47). Catalysed by cysteine synthase: cysK (LCN94_09020).
- Starch <=> D-Glucose 1-phosphate. Starch + Orthophosphate <=> Amylose + D-Glucose 1-phosphate (R02111, EC 2.4.1.1). Catalysed by 4-alpha-glucanotransferase: malQ (LCN94_11565); pullulanase: pulA (LCN94_02520), pulA (LCN94_07705), pulA (LCN94_07710).
- Malonyl-[acyl-carrier protein] + Hexadecanoyl-[acp] <=> 3-Oxostearoyl-[acp]. Hexadecanoyl-[acp] + Malonyl-[acyl-carrier protein] <=> 3-Oxostearoyl-[acp] + Acyl-carrier protein + CO2 (R07762, EC 2.3.1.179). Catalysed by 3-oxoacyl-[acyl-carrier-protein] synthase II: fabF.
- 3-Oxostearoyl-[acp] <=> (3R)-3-Hydroxyoctadecanoyl-[acyl-carrier protein]. 3-Oxostearoyl-[acp] + NADPH + H+ <=> (3R)-3-Hydroxyoctadecanoyl-[acyl-carrier protein] + NADP+ (R07763, EC 1.1.1.100). Catalysed by 3-oxoacyl-[acyl-carrier protein] reductase: fabG.
- (2E)-Octadecenoyl-[acp] <=> Octadecanoyl-[acyl-carrier protein]. (2E)-Octadecenoyl-[acp] + NADH + H+ <=> Octadecanoyl-[acyl-carrier protein] + NAD+ (R07765, EC 1.3.1.9). Catalysed by enoyl-[acyl-carrier protein] reductase II: fabK.
- 3-Oxopropanoate <=> beta-Alanine. beta-Alanine + 2-Oxoglutarate <=> 3-Oxopropanoate + L-Glutamate (R00908, EC 2.6.1.120). Catalysed by beta-alanine---2-oxoglutarate transaminase: LCN94_02610.
- L-Glutamate <=> L-Glutamine. L-Glutamine + H2O <=> L-Glutamate + Ammonia (R00256, EC 6.3.5.5). Catalysed by carbamoyl-phosphate synthase large subunit: carB.
- L-Glutamate <=> D-Glutamate (R00260, EC 5.1.1.3). Catalysed by glutamate racemase: murI (LCN94_10705).
- 2-Oxoglutarate <=> L-Glutamate. 2 L-Glutamate + NADP+ <=> L-Glutamine + 2-Oxoglutarate + NADPH + H+ (R00114, EC 1.4.1.13). Catalysed by glutamate synthase (NADPH) large chain: gltB.
- Ammonia <=> Hydroxylamine. Ammonia + NAD+ + H2O <=> Hydroxylamine + NADH + H+ (R00143, EC 1.7.99.1). Catalysed by hydroxylamine reductase: hcp (LCN94_07885).
- Pyruvate <=> Acetyl-CoA. Acetyl-CoA + Formate <=> CoA + Pyruvate (R00212, EC 2.3.1.54). Catalysed by formate C-acetyltransferase: pflB (LCN94_02055).
- Pyruvate <=> (S)-Lactate. (S)-Lactate + NAD+ <=> Pyruvate + NADH + H+ (R00703, EC 1.1.1.27). Catalysed by L-lactate dehydrogenase: LCN94_09225.
- D-Alanine <=> D-Alanyl-D-alanine. ATP + 2 D-Alanine <=> ADP + Orthophosphate + D-Alanyl-D-alanine (R01150, EC 6.3.2.4). Catalysed by D-alanine-D-alanine ligase: LCN94_11455.
- Phosphoenolpyruvate <=> Pyruvate. Nucleoside triphosphate + Pyruvate <=> NDP + Phosphoenolpyruvate (R02320, EC 2.7.1.40). Catalysed by pyruvate kinase: pyk.
- Glyoxylate <=> Glycolate. Glycolate + NAD+ <=> Glyoxylate + NADH + H+ (R00717, EC 1.1.1.29). Catalysed by glycerate dehydrogenase: LCN94_09665.
- GDP <=> GTP. GTP + Pyruvate <=> GDP + Phosphoenolpyruvate (R00430, EC 2.7.1.40). Catalysed by pyruvate kinase: pyk.
- Guanine <=> GMP. GMP + Diphosphate <=> Guanine + 5-Phospho-alpha-D-ribose 1-diphosphate (R01229, EC 2.4.2.8). Catalysed by hypoxanthine phosphoribosyltransferase: hpt (LCN94_06355).
- Xanthine <=> Xanthosine 5'-phosphate. Xanthosine 5'-phosphate + Diphosphate <=> Xanthine + 5-Phospho-alpha-D-ribose 1-diphosphate (R02142, EC 2.4.2.8). Catalysed by hypoxanthine phosphoribosyltransferase: hpt.
- dGTP <=> dGMP. dGTP + H2O <=> dGMP + Diphosphate (R01855, EC 3.6.1.-). Catalysed by XTP/dITP diphosphohydrolase: rdgB (LCN94_05595).
- Deoxyguanosine <=> dGMP. dGMP + H2O <=> Deoxyguanosine + Orthophosphate (R01968, EC 3.1.3.89). Catalysed by 5'-deoxynucleotidase: yfbR (LCN94_07965).
- Tetrahydrofolate <=> 10-Formyltetrahydrofolate. L-Methionyl-tRNA + 10-Formyltetrahydrofolate <=> Tetrahydrofolate + N-Formylmethionyl-tRNA (R03940, EC 2.1.2.9). Catalysed by methionyl-tRNA formyltransferase: fmt (LCN94_04220).
- Tetrahydrofolate <=> 5,10-Methenyltetrahydrofolate. 5'-Phosphoribosylglycinamide + 5,10-Methenyltetrahydrofolate + H2O <=> 5'-Phosphoribosyl-N-formylglycinamide + Tetrahydrofolate (R04326, EC 2.1.2.2). Catalysed by phosphoribosylglycinamide formyltransferase 1: purN.
- Adenosine <=> Adenine. Adenosine + Orthophosphate <=> Adenine + alpha-D-Ribose 1-phosphate (R01561, EC 2.4.2.1). Catalysed by purine-nucleoside/S-methyl-5'-thioadenosine phosphorylase / adenosine deaminase: pgeF.
- dATP <=> dADP. dATP + Pyruvate <=> dADP + Phosphoenolpyruvate (R01138, EC 2.7.1.40). Catalysed by pyruvate kinase: pyk.
- dAMP <=> Deoxyadenosine. dAMP + H2O <=> Deoxyadenosine + Orthophosphate (R02088, EC 3.1.3.89). Catalysed by 5'-deoxynucleotidase: yfbR.
- Hypoxanthine <=> Adenine. Adenine + H2O <=> Hypoxanthine + Ammonia (R01244, EC 3.5.4.2). Catalysed by adenine deaminase: ade (LCN94_02630).
- IMP <=> Hypoxanthine. IMP + Diphosphate <=> Hypoxanthine + 5-Phospho-alpha-D-ribose 1-diphosphate (R01132, EC 2.4.2.8). Catalysed by hypoxanthine phosphoribosyltransferase: hpt.
- Dimethylallyl diphosphate <=> tRNA containing 6-isopentenyladenosine. Dimethylallyl diphosphate + tRNA adenine <=> Diphosphate + tRNA containing 6-isopentenyladenosine (R01122, EC 2.5.1.75). Catalysed by tRNA dimethylallyltransferase: miaA (LCN94_05515).
- 2-Oxobutanoate <=> Propanoyl-CoA. 2-Oxobutanoate + CoA <=> Propanoyl-CoA + Formate (R06987, EC 2.3.1.54). Catalysed by formate C-acetyltransferase: pflB.
- D-Fructose 1-phosphate <=> Glycerone phosphate. D-Fructose 1-phosphate <=> Glycerone phosphate + D-Glyceraldehyde (R02568, EC 4.1.2.13). Catalysed by fructose-bisphosphate aldolase, class II: fba.
- D-Fructose 1-phosphate <=> D-Fructose 1,6-bisphosphate. ATP + D-Fructose 1-phosphate <=> ADP + D-Fructose 1,6-bisphosphate (R13203, EC 2.7.1.56). Catalysed by 1-phosphofructokinase: pfkB (LCN94_01225).
- CDP <=> CMP. ATP + CMP <=> ADP + CDP (R00512, EC 2.7.4.25). Catalysed by CMP/dCMP kinase: cmk (LCN94_04385).
- dUDP <=> dUMP. ATP + dUMP <=> ADP + dUDP (R02098, EC 2.7.4.9). Catalysed by dTMP kinase: LCN94_03485.
- L-Serine <=> 5,10-Methylenetetrahydromethanopterin. L-Serine + 5,6,7,8-Tetrahydromethanopterin <=> 5,10-Methylenetetrahydromethanopterin + Glycine + H2O (R09099, EC 2.1.2.1). Catalysed by glycine hydroxymethyltransferase: LCN94_03560.
- Hydroxyproline <=> L-1-Pyrroline-3-hydroxy-5-carboxylate. Hydroxyproline + NAD+ <=> L-1-Pyrroline-3-hydroxy-5-carboxylate + NADH + H+ (R03291, EC 1.5.1.2). Catalysed by pyrroline-5-carboxylate reductase: proC.
- Hydroxyproline <=> L-1-Pyrroline-3-hydroxy-5-carboxylate. Hydroxyproline + NADP+ <=> L-1-Pyrroline-3-hydroxy-5-carboxylate + NADPH + H+ (R03293, EC 1.5.1.2). Catalysed by pyrroline-5-carboxylate reductase: proC.
- UMP <=> Uracil. UMP + Diphosphate <=> Uracil + 5-Phospho-alpha-D-ribose 1-diphosphate (R00966, EC 2.4.2.9). Catalysed by uracil phosphoribosyltransferase: upp (LCN94_06090).
- Thiamin diphosphate <=> Thiamin monophosphate. Thiamin diphosphate + H2O <=> Thiamin monophosphate + Orthophosphate (R00615, EC 3.6.1.-). Catalysed by ribosome biogenesis GTPase / thiamine phosphate phosphatase: rsgA.
- UDP-N-acetylmuramoyl-L-alanyl-D-glutamyl-6-carboxy-L-lysyl-D-alanyl-D-alanine <=> Undecaprenyl-diphospho-N-acetylmuramoyl-L-alanyl-D-glutamyl-meso-2,6-diaminopimeloyl-D-alanyl-D-alanine. UDP-N-acetylmuramoyl-L-alanyl-D-glutamyl-6-carboxy-L-lysyl-D-alanyl-D-alanine + di-trans,poly-cis-Undecaprenyl phosphate <=> UMP + Undecaprenyl-diphospho-N-acetylmuramoyl-L-alanyl-D-glutamyl-meso-2,6-diaminopimeloyl-D-alanyl-D-alanine (R05630, EC 2.7.8.13). Catalysed by phospho-N-acetylmuramoyl-pentapeptide-transferase: mraY (LCN94_08885).
- Undecaprenyl-diphospho-N-acetylmuramoyl-L-alanyl-D-glutamyl-meso-2,6-diaminopimeloyl-D-alanyl-D-alanine <=> Undecaprenyl-diphospho-N-acetylmuramoyl-(N-acetylglucosamine)-L-alanyl-D-glutamyl-meso-2,6-diaminopimeloyl-D-alanyl-D-alanine. Undecaprenyl-diphospho-N-acetylmuramoyl-L-alanyl-D-glutamyl-meso-2,6-diaminopimeloyl-D-alanyl-D-alanine + UDP-N-acetyl-alpha-D-glucosamine <=> Undecaprenyl-diphospho-N-acetylmuramoyl-(N-acetylglucosamine)-L-alanyl-D-glutamyl-meso-2,6-diaminopimeloyl-D-alanyl-D-alanine + UDP (R05032, EC 2.4.1.227). Catalysed by UDP-N-acetylglucosamine--N-acetylmuramyl-(pentapeptide) pyrophosphoryl-undecaprenol N-acetylglucosamine transferase: murG (LCN94_08875).
- Sucrose <=> D-Glucose + D-Fructose. Sucrose + H2O <=> D-Fructose + D-Glucose (R00801, EC 3.2.1.20). Catalysed by alpha-glucosidase: LCN94_11065.
- dGDP <=> dGTP. dGTP + Pyruvate <=> dGDP + Phosphoenolpyruvate (R01858, EC 2.7.1.40). Catalysed by pyruvate kinase: pyk.
- dGDP <=> dGMP. ATP + dGMP <=> ADP + dGDP (R02090, EC 2.7.4.8). Catalysed by guanylate kinase: gmk.
- dCDP <=> dCMP. ATP + dCMP <=> ADP + dCDP (R01665, EC 2.7.4.25). Catalysed by CMP/dCMP kinase: cmk.
- L-Alanine <=> D-Alanine (R00401, EC 5.1.1.1). Catalysed by alanine racemase: alr (LCN94_08630).
- Indole <=> L-Tryptophan. L-Serine + Indole <=> L-Tryptophan + H2O (R00674, EC 4.2.1.20). Catalysed by tryptophan synthase alpha chain: trpA.
- O-Phospho-L-serine <=> L-Cysteine. O-Phospho-L-serine + Hydrogen sulfide <=> L-Cysteine + Orthophosphate (R07274, EC 2.5.1.47). Catalysed by cysteine synthase: cysK.
- Thymidine <=> dTMP. dTMP + H2O <=> Thymidine + Orthophosphate (R01569, EC 3.1.3.89). Catalysed by 5'-deoxynucleotidase: yfbR.
- Starch <=> Dextrin. Starch <=> Dextrin + Maltose (R02112, EC 3.2.1.1). Catalysed by alpha-amylase: LCN94_10585.
- Maltodextrin <=> Maltose. Maltodextrin + H2O <=> Maltose (R11262, EC 3.2.1.1). Catalysed by alpha-amylase: LCN94_10585.
- Maltose <=> D-Glucose. Maltose + H2O <=> 2 D-Glucose (R00028, EC 3.2.1.20). Catalysed by alpha-glucosidase: LCN94_11065.
- Maltose <=> D-Glucose. Amylose + n D-Glucose <=> n Maltose (R05196, EC 2.4.1.25). Catalysed by 4-alpha-glucanotransferase: malQ.
- D-Tagatose 6-phosphate <=> D-Tagatose 1,6-bisphosphate. D-Tagatose 6-phosphate + ATP <=> D-Tagatose 1,6-bisphosphate + ADP (R03236, EC 2.7.1.11). Catalysed by 6-phosphofructokinase 1: pfkA.
- D-Tagatose 6-phosphate <=> D-Tagatose 1,6-bisphosphate. CTP + D-Tagatose 6-phosphate <=> CDP + D-Tagatose 1,6-bisphosphate (R03237, EC 2.7.1.11). Catalysed by 6-phosphofructokinase 1: pfkA.
- D-Tagatose 6-phosphate <=> D-Tagatose 1,6-bisphosphate. UTP + D-Tagatose 6-phosphate <=> UDP + D-Tagatose 1,6-bisphosphate (R03238, EC 2.7.1.11). Catalysed by 6-phosphofructokinase 1: pfkA.
- D-Tagatose 6-phosphate <=> D-Tagatose 1,6-bisphosphate. ITP + D-Tagatose 6-phosphate <=> IDP + D-Tagatose 1,6-bisphosphate (R03239, EC 2.7.1.11). Catalysed by 6-phosphofructokinase 1: pfkA.
- Agmatine <=> N-Carbamoylputrescine. Agmatine + H2O <=> N-Carbamoylputrescine + Ammonia (R01416, EC 3.5.3.12). Catalysed by agmatine deiminase: aguA (LCN94_05255).
- N-Carbamoylputrescine <=> Putrescine. N-Carbamoylputrescine + H2O <=> Putrescine + CO2 + Ammonia (R01152, EC 3.5.1.53). Catalysed by N-carbamoylputrescine amidase: aguB (LCN94_05260).
- N1-[(S)-3-amino-3-carboxypropyl]agmatine <=> N1-(3-Aminopropyl)agmatine. N1-[(S)-3-amino-3-carboxypropyl]agmatine <=> N1-(3-Aminopropyl)agmatine + CO2 (R13284, EC 4.1.1.127). Catalysed by carboxyaminopropylagmatine decarboxylase: nspC (LCN94_05250).
- 3,4-Dihydroxymandelaldehyde <=> 3,4-Dihydroxyphenylethyleneglycol. 3,4-Dihydroxyphenylethyleneglycol + NAD+ <=> 3,4-Dihydroxymandelaldehyde + NADH + H+ (R04880, EC 1.1.1.1). Catalysed by acetaldehyde dehydrogenase / alcohol dehydrogenase: adhE.
- sn-Glycerol 3-phosphate <=> 1-Acyl-sn-glycerol 3-phosphate. Acyl phosphate + sn-Glycerol 3-phosphate <=> 1-Acyl-sn-glycerol 3-phosphate + Orthophosphate (R12241, EC 2.3.1.275). Catalysed by acyl phosphate:glycerol-3-phosphate acyltransferase: plsY (LCN94_08530).
- Ethylene glycol <=> Glycolaldehyde. Ethylene glycol + NAD+ <=> Glycolaldehyde + NADH + H+ (R01781, EC 1.1.1.77). Catalysed by lactaldehyde reductase: fucO (LCN94_08100).
- Taurocholate <=> Cholic acid. Taurocholate + H2O <=> Cholic acid + Taurine (R02797, EC 3.5.1.24). Catalysed by choloylglycine hydrolase: bsh (LCN94_02585).
- Glycocholate <=> Cholic acid. Glycocholate + H2O <=> Cholic acid + Glycine (R05835, EC 3.5.1.24). Catalysed by choloylglycine hydrolase: bsh.
- CDP-diacylglycerol <=> Phosphatidylglycerophosphate. CDP-diacylglycerol + sn-Glycerol 3-phosphate <=> CMP + Phosphatidylglycerophosphate (R01801, EC 2.7.8.5). Catalysed by CDP-diacylglycerol---glycerol-3-phosphate 3-phosphatidyltransferase: pgsA (LCN94_10230).
- CDP-diacylglycerol + Phosphatidylglycerol <=> Cardiolipin. Phosphatidylglycerol + CDP-diacylglycerol <=> Cardiolipin + CMP (R02030, EC 2.7.8.41). Catalysed by cardiolipin synthase (CMP-forming): LCN94_03745.
- D-Glucose 6-phosphate <=> D-Fructose 6-phosphate (R00771, EC 5.3.1.9). Catalysed by glucose-6-phosphate isomerase: LCN94_06230.
- L-Asparagine <=> L-Aspartate. ATP + L-Aspartate + L-Glutamine + H2O <=> AMP + Diphosphate + L-Asparagine + L-Glutamate (R00578, EC 6.3.5.4). Catalysed by asparagine synthase (glutamine-hydrolysing): asnB (LCN94_03080).
- ITP <=> IMP. ITP + H2O <=> IMP + Diphosphate (R00720, EC 3.6.1.66). Catalysed by XTP/dITP diphosphohydrolase: rdgB.
- Ethanol <=> Acetaldehyde. Ethanol + NAD+ <=> Acetaldehyde + NADH + H+ (R00754, EC 1.1.1.1). Catalysed by acetaldehyde dehydrogenase / alcohol dehydrogenase: adhE.
- Butanal <=> Butanoyl-CoA. Butanal + CoA + NAD+ <=> Butanoyl-CoA + NADH + H+ (R01172, EC 1.2.1.10). Catalysed by acetaldehyde dehydrogenase / alcohol dehydrogenase: adhE.
- Deoxycytidine <=> dCMP. dCMP + H2O <=> Deoxycytidine + Orthophosphate (R01664, EC 3.1.3.89). Catalysed by 5'-deoxynucleotidase: yfbR.
- O-Acetyl-L-homoserine <=> L-Homoserine. Acetyl-CoA + L-Homoserine <=> CoA + O-Acetyl-L-homoserine (R01776, EC 2.3.1.31). Catalysed by homoserine O-succinyltransferase/O-acetyltransferase: metA.
- Propane-1,2-diol <=> (S)-Lactaldehyde. Propane-1,2-diol + NAD+ <=> (S)-Lactaldehyde + NADH + H+ (R02257, EC 1.1.1.77). Catalysed by lactaldehyde reductase: fucO.
- Nicotinamide D-ribonucleotide <=> NAD+. ATP + Nicotinamide D-ribonucleotide <=> Diphosphate + NAD+ (R00137, EC 2.7.7.18). Catalysed by nicotinate-nucleotide adenylyltransferase: nadD.
- Deoxyuridine <=> dUMP. dUMP + H2O <=> Deoxyuridine + Orthophosphate (R02102, EC 3.1.3.89). Catalysed by 5'-deoxynucleotidase: yfbR.
- beta-D-Fructose 6-phosphate <=> alpha-D-Glucose 6-phosphate. alpha-D-Glucose 6-phosphate <=> beta-D-Fructose 6-phosphate (R02740, EC 5.3.1.9). Catalysed by glucose-6-phosphate isomerase: LCN94_06230.
- 3-Oxoacyl-[acyl-carrier protein] <=> (3R)-3-Hydroxyacyl-[acyl-carrier protein]. (3R)-3-Hydroxyacyl-[acyl-carrier protein] + NADP+ <=> 3-Oxoacyl-[acyl-carrier protein] + NADPH + H+ (R02767, EC 1.1.1.100). Catalysed by 3-oxoacyl-[acyl-carrier protein] reductase: fabG.
- UDP-N-acetylmuramoyl-L-alanine <=> UDP-N-acetylmuramoyl-L-alanyl-D-glutamate. ATP + UDP-N-acetylmuramoyl-L-alanine + D-Glutamate <=> ADP + Orthophosphate + UDP-N-acetylmuramoyl-L-alanyl-D-glutamate (R02783, EC 6.3.2.9). Catalysed by UDP-N-acetylmuramoylalanine--D-glutamate ligase: murD (LCN94_06305).
- UDPMurNAc(oyl-L-Ala-D-gamma-Glu-L-Lys-D-Ala-D-Ala) <=> MurAc(oyl-L-Ala-D-gamma-Glu-L-Lys-D-Ala-D-Ala)-diphospho-undecaprenol. UDPMurNAc(oyl-L-Ala-D-gamma-Glu-L-Lys-D-Ala-D-Ala) + di-trans,poly-cis-Undecaprenyl phosphate <=> UMP + MurAc(oyl-L-Ala-D-gamma-Glu-L-Lys-D-Ala-D-Ala)-diphospho-undecaprenol (R05629, EC 2.7.8.13). Catalysed by phospho-N-acetylmuramoyl-pentapeptide-transferase: mraY.
- MurAc(oyl-L-Ala-D-gamma-Glu-L-Lys-D-Ala-D-Ala)-diphospho-undecaprenol <=> Undecaprenyl-diphospho-N-acetylmuramoyl-(N-acetylglucosamine)-L-alanyl-gamma-D-glutamyl-L-lysyl-D-alanyl-D-alanine. MurAc(oyl-L-Ala-D-gamma-Glu-L-Lys-D-Ala-D-Ala)-diphospho-undecaprenol + UDP-N-acetyl-alpha-D-glucosamine <=> Undecaprenyl-diphospho-N-acetylmuramoyl-(N-acetylglucosamine)-L-alanyl-gamma-D-glutamyl-L-lysyl-D-alanyl-D-alanine + UDP (R05662, EC 2.4.1.227). Catalysed by UDP-N-acetylglucosamine--N-acetylmuramyl-(pentapeptide) pyrophosphoryl-undecaprenol N-acetylglucosamine transferase: murG.
- XTP <=> Xanthosine 5'-phosphate. XTP + H2O <=> Xanthosine 5'-phosphate + Diphosphate (R02720, EC 3.6.1.66). Catalysed by XTP/dITP diphosphohydrolase: rdgB.
- 3-Mercaptolactate <=> Mercaptopyruvate. 3-Mercaptolactate + NAD+ <=> Mercaptopyruvate + NADH + H+ (R03104, EC 1.1.1.27). Catalysed by L-lactate dehydrogenase: LCN94_09225.
- UDP-N-acetylmuramoyl-L-alanine <=> UDP-N-acetylmuramate. ATP + UDP-N-acetylmuramate + L-Alanine <=> ADP + Orthophosphate + UDP-N-acetylmuramoyl-L-alanine (R03193, EC 6.3.2.8). Catalysed by UDP-N-acetylmuramate--alanine ligase: murC (LCN94_03300).
- Carbamate <=> Carbamoyl phosphate. ATP + Carbamate <=> ADP + Carbamoyl phosphate (R01395, EC 6.3.5.5). Catalysed by carbamoyl-phosphate synthase large subunit: carB.
- D-Allose 6-phosphate <=> D-Allulose 6-phosphate (R09030, EC 5.3.1.6). Catalysed by ribose 5-phosphate isomerase B: rpiB.
- Glutaminyl-tRNA <=> L-Glutamyl-tRNA(Gln). Glutaminyl-tRNA + L-Glutamate + Orthophosphate + ADP <=> L-Glutamyl-tRNA(Gln) + L-Glutamine + ATP + H2O (R03905, EC 6.3.5.7). Catalysed by aspartyl-tRNA(Asn)/glutamyl-tRNA(Gln) amidotransferase subunit A: gatA (LCN94_07050); aspartyl-tRNA(Asn)/glutamyl-tRNA(Gln) amidotransferase subunit B: gatB (LCN94_07045); aspartyl-tRNA(Asn)/glutamyl-tRNA(Gln) amidotransferase subunit C: gatC (LCN94_07055).
- Selenohomocysteine <=> L-Selenomethionine. Selenohomocysteine + 5-Methyltetrahydropteroyltri-L-glutamate <=> L-Selenomethionine + Tetrahydropteroyltri-L-glutamate (R09365, EC 2.1.1.14). Catalysed by 5-methyltetrahydropteroyltriglutamate--homocysteine methyltransferase: metE.
- L-Selenomethionine <=> Selenomethionyl-tRNA(Met). ATP + L-Selenomethionine + tRNA(Met) <=> AMP + Diphosphate + Selenomethionyl-tRNA(Met) (R04773, EC 6.1.1.10). Catalysed by methionyl-tRNA synthetase: metG (LCN94_00490).
- trans-3-Chloroallyl aldehyde <=> trans-3-Chloro-2-propene-1-ol. trans-3-Chloro-2-propene-1-ol + NAD+ <=> trans-3-Chloroallyl aldehyde + NADH + H+ (R05233, EC 1.1.1.1). Catalysed by acetaldehyde dehydrogenase / alcohol dehydrogenase: adhE.
- cis-3-Chloroallyl aldehyde <=> cis-3-Chloro-2-propene-1-ol. cis-3-Chloro-2-propene-1-ol + NAD+ <=> cis-3-Chloroallyl aldehyde + NADH + H+ (R05234, EC 1.1.1.1). Catalysed by acetaldehyde dehydrogenase / alcohol dehydrogenase: adhE.
- (S)-2-Aminobutanoate <=> 2-Oxobutanoate. (S)-2-Aminobutanoate + 2-Oxoglutarate <=> 2-Oxobutanoate + L-Glutamate (R10991, EC 2.6.1.42). Catalysed by branched-chain amino acid aminotransferase: LCN94_03070.
- Acyl-[acyl-carrier protein] <=> Acyl phosphate. Acyl-[acyl-carrier protein] + Orthophosphate <=> Acyl phosphate + Acyl-carrier protein (R12240, EC 2.3.1.274). Catalysed by phosphate acyltransferase: plsX (LCN94_05620).
- Acyl-[acyl-carrier protein] + Malonyl-[acyl-carrier protein] <=> 3-Oxoacyl-[acyl-carrier protein] + CO2 + Acyl-carrier protein (R02768, EC 2.3.1.179). Catalysed by 3-oxoacyl-[acyl-carrier-protein] synthase II: fabF.

## Other genes on the map
- LCN94_06730: ATP synthase subunit C [K02124]

The pathway described above: Metabolic pathways - Ruminococcus sp. FMB-CY1
KEGG pathway ruc01100

## Modules complete in this genome
- Valine/isoleucine biosynthesis, pyruvate => valine / 2-oxobutanoate => isoleucine (M00019)
- Cysteine biosynthesis, serine => cysteine (M00021)
- Tryptophan biosynthesis, chorismate => tryptophan (M00023)
- Histidine biosynthesis, PRPP => histidine (M00026)
- Ornithine biosynthesis, glutamate => ornithine (M00028)
- Citrate cycle, first carbon oxidation, oxaloacetate => 2-oxoglutarate (M00010)
- Glycolysis, core module involving three-carbon compounds (M00002)
- Gluconeogenesis, oxaloacetate => fructose-6P (M00003)
- Glycolysis (Embden-Meyerhof pathway), glucose => pyruvate (M00001)
- Proline biosynthesis, glutamate => proline (M00015)
- Coenzyme A biosynthesis, pantothenate => CoA (M00120)
- UDP-Glc biosynthesis, Glc => UDP-Glc (M00549)
- Galactose degradation, Leloir pathway, galactose => alpha-D-glucose-1P (M00632)
- UDP-Gal biosynthesis, Gal => UDP-Gal (M00554)
- Isoleucine biosynthesis, threonine => 2-oxobutanoate => isoleucine (M00570)
- Leucine biosynthesis, 2-oxoisovalerate => 2-oxoisocaproate (M00432)
- Fatty acid biosynthesis, elongation (M00083)
- Pyruvate oxidation, pyruvate => acetyl-CoA (M00307)
- Glycogen degradation, glycogen => glucose-6P (M00855)
- Glycogen biosynthesis, glucose-1P => glycogen/starch (M00854)
- UDP-GlcNAc biosynthesis, prokaryotes, Fru-6P => UDP-GlcNAc (M00909)
- UDP-MurNAc biosynthesis, Fru-6P => UDP-MurNAc (M00995)
